# Cardiolipin Biosynthesis CL(18:0/18:1(9Z)/18:1(11Z)/20:4(8Z,11Z,14Z,17Z)) (SMP0099125, PW100148)

Organism: Drosophila melanogaster
Category: Metabolite Pathway / Metabolic

## Description
Cardiolipin (CL) is an important component of the inner mitochondrial membrane where it constitutes about 20% of the total lipid composition. It is essential for the optimal function of numerous enzymes that are involved in mitochondrial energy metabolism (Wikipedia). Cardiolipin biosynthesis occurs mainly in the mitochondria, but there also exists an alternative synthesis route for CDP-diacylglycerol that takes place in the endoplasmic reticulum. This second route may supplement this pathway. All membrane-localized enzymes are coloured dark green in the image. First, dihydroxyacetone phosphate (or glycerone phosphate) from glycolysis is used by the cytosolic enzyme glycerol-3-phosphate dehydrogenase [NAD(+)] to synthesize sn-glycerol 3-phosphate. Second, the mitochondrial outer membrane enzyme glycerol-3-phosphate acyltransferase esterifies an acyl-group to the sn-1 position of sn-glycerol 3-phosphate to form 1-acyl-sn-glycerol 3-phosphate (lysophosphatidic acid or LPA). Third, the enzyme 1-acyl-sn-glycerol-3-phosphate acyltransferase converts LPA into phosphatidic acid (PA or 1,2-diacyl-sn-glycerol 3-phosphate) by esterifying an acyl-group to the sn-2 position of the glycerol backbone. PA is then transferred to the inner mitochondrial membrane to continue cardiolipin synthesis. Fourth, magnesium-dependent phosphatidate cytidylyltransferase catalyzes the conversion of PA into CDP-diacylglycerol. Fifth, CDP-diacylglycerol--glycerol-3-phosphate 3-phosphatidyltransferase synthesizes phosphatidylglycerophosphate (PGP). Sixth, phosphatidylglycerophosphatase and protein-tyrosine phosphatase dephosphorylates PGP to form phosphatidylglycerol (PG). Last, cardiolipin synthase catalyzes the synthesis of cardiolipin by transferring a phosphatidyl group from a second CDP-diacylglycerol to PG. It requires a divalent metal cation cofactor.

## Reactions and transport
1. NADH + Dihydroxyacetone phosphate + Hydrogen Ion => NAD + Glycerol 3-phosphate; catalyst: Glycerol-3-phosphate dehydrogenase [NAD(+)], cytoplasmic (Gpdh)
2. Stearoyl-CoA + Glycerol 3-phosphate => Coenzyme A + LPA(18:0/0:0); catalyst: BcDNA.GH07066 (mino)
3. LPA(18:0/0:0) + Oleoyl-CoA => Coenzyme A + PA(18:0/18:1(9Z)); catalyst: 1-acyl-sn-glycerol-3-phosphate acyltransferase (Agpat1)
4. Transport: PA(18:0/18:1(9Z)) [Mitochondrial Outer Membrane] => PA(18:0/18:1(9Z)) [Mitochondrial Inner Membrane]
5. Cytidine triphosphate + PA(18:0/18:1(9Z)) => CDP-DG(18:0/18:1(9Z)) + Pyrophosphate; catalyst: Phosphatidate cytidylyltransferase (CdsA-RA); EC 2.7.7.41
6. CDP-DG(18:0/18:1(9Z)) + Glycerol 3-phosphate => Cytidine monophosphate + PGP(18:0/18:1(9Z)); catalyst: CDP-diacylglycerol--glycerol-3-phosphate 3-phosphatidyltransferase (PL D); EC 2.7.8.5
7. Water + PGP(18:0/18:1(9Z)) => PG(18:0/18:1(9Z)) + Phosphate; catalyst: Phosphatidylglycerophosphatase and protein-tyrosine phosphatase 1 (PTPMT1)
8. PG(18:0/18:1(9Z)) + CDP-DG(18:1(11Z)/20:4(8Z,11Z,14Z,17Z)) => Cytidine monophosphate + CL(18:0/18:1(9Z)/18:1(11Z)/20:4(8Z,11Z,14Z,17Z)); catalyst: Probable cardiolipin synthase (CMP-forming) (CLS)

## Linked pathways
Glycolysis via Dihydroxyacetone phosphate

## Proteins
Phosphatidate cytidylyltransferase (CdsA-RA, B6IDT4); BcDNA.GH07066 (mino, Q9Y137); 1-acyl-sn-glycerol-3-phosphate acyltransferase (Agpat1, Q9VYJ4); Glycerol-3-phosphate dehydrogenase [NAD(+)], cytoplasmic (Gpdh, Q9VML0); CDP-diacylglycerol--glycerol-3-phosphate 3-phosphatidyltransferase (PL D, Q9VE36); Phosphatidylglycerophosphatase and protein-tyrosine phosphatase 1 (PTPMT1, Q9VCI6); Probable cardiolipin synthase (CMP-forming) (CLS, Q9VBN4)

## Metabolites
CDP-DG(18:0/18:1(9Z)); CDP-DG(18:1(11Z)/20:4(8Z,11Z,14Z,17Z)); CL(18:0/18:1(9Z)/18:1(11Z)/20:4(8Z,11Z,14Z,17Z)); Coenzyme A; Cytidine monophosphate; Cytidine triphosphate; Dihydroxyacetone phosphate; Glycerol 3-phosphate; Hydrogen Ion; LPA(18:0/0:0); NAD; NADH; Oleoyl-CoA; PA(18:0/18:1(9Z)); PG(18:0/18:1(9Z)); PGP(18:0/18:1(9Z)); Phosphate; Pyrophosphate; Stearoyl-CoA; Water

## References
PMID 21676256, PMID 22409430, PMID 21985965, PMID 10731132, PMID 12537568, PMID 12537572